Arnold2014_fum2_Cntl_Loopless_Cyclic (HAHerrmann/FluxSamplingCol0Fum2): pyrophosphate recycling
Organism: Arabidopsis thaliana
3 reactions and 9 genes.

1. inorganic PPiase, EC 3.6.1.1
   Diphosphate, Pyrophosphate + H2O, water -> 2 Orthophosphate  (chloroplast)
   Genes: PPa6

2. inorganic PPiase, EC 3.6.1.1
   H2O, water + Diphosphate, Pyrophosphate -> 2 Orthophosphate + H+, proton  (cytosol)
   Genes: PPa3 or PPa1 or PPa4 or PPa2 Closed in the default model.

3. PPi-dep.  Phosphofructokinase, EC 2.7.1.90
   Fructose 6-phosphate + Diphosphate, Pyrophosphate <-> H+, proton + Orthophosphate + Fructose 1,6-bisphosphate  (cytosol)
   Genes: AT1G20950 or AT1G76550 or AT1G12000 or MEE51